One subsystem of Clostridium_thermocellum_ATCC_27405_SEED_model (yw595/SEED), a genome-scale metabolic model of Acetivibrio thermocellus ATCC 27405: 12 reactions and 9 genes.
The model file names no subsystems; reactions are grouped by the subsystem or pathway that their identifiers have in BiGG, VMH, KEGG or MetaCyc, so a group may be only a fragment of its pathway.

1. 1-Deoxy-D-xylulose-5-phosphate isomeroreductase, EC 1.1.1.267
   NADP + 2-C-methyl-D-erythritol4-phosphate <-> NADPH + H+ + 1-deoxy-D-xylulose5-phosphate  (cytosol)
   Genes: peg.1899

2. CTP: 2-C-Methyl-D-erythritol 4-phosphate cytidylyltransferase, EC 2.7.7.60
   CTP + 2-C-methyl-D-erythritol4-phosphate <-> PPi + 4--cytidine5-diphospho-2-C-methyl-D-erythritol  (cytosol)
   Genes: peg.1605

3. ATP: 4-(Cytidine 5'-diphospho)-2-C-methyl-D-erythritol, EC 2.7.1.148
   ATP + 4--cytidine5-diphospho-2-C-methyl-D-erythritol <-> ADP + 2-phospho-4--cytidine5-diphospho-2-C-methyl-D-erythritol  (cytosol)
   Genes: peg.1662

4. 2-Phospho-4-(cytidine 5'-diphospho)-2-C-methyl-D-erythritol, EC 4.6.1.12
   2-phospho-4--cytidine5-diphospho-2-C-methyl-D-erythritol <-> CMP + 2-C-methyl-D-erythritol2-4-cyclodiphosphate  (cytosol)
   Genes: peg.1609

5. Geranyl-diphosphate:isopentenyl-diphosphate geranyltrans-transferase, EC 2.5.1.10
   Isopentenyldiphosphate + Geranyldiphosphate <-> PPi + Farnesyldiphosphate  (cytosol)
   Genes: peg.1258

6. trans,trans-Farnesyl-diphosphate:isopentenyl-diphosphate, EC 2.5.1.29
   Isopentenyldiphosphate + Farnesyldiphosphate <-> PPi + Geranylgeranyl diphosphate  (cytosol)
   Genes: (peg.1026 and peg.1027) or (peg.1258) or (peg.1258)

7. Undecaprenyl diphosphate synthase, EC 2.5.1.31
   8 Isopentenyldiphosphate + Farnesyldiphosphate <-> 8 PPi + Bactoprenyl diphosphate  (cytosol)
   Genes: AUTOCOMPLETION

8. 1-hydroxy-2-methyl-2-(E)-butenyl 4-diphosphate reductase (ipdp), EC 1.17.1.2
   NADH + H+ + 1-Hydroxy-2-methyl-2-butenyl 4-diphosphate <-> H2O + NAD + Isopentenyldiphosphate  (cytosol)
   Genes: peg.1931

9. isopentenyl-diphosphate:NAD(P)+ oxidoreductase, EC 1.17.1.2
   NADPH + H+ + 1-Hydroxy-2-methyl-2-butenyl 4-diphosphate <-> H2O + NADP + Isopentenyldiphosphate  (cytosol)
   Genes: peg.1931

10. Dimethylallyl-diphosphate:isopentenyl-diphosphate, EC 2.5.1.10
   Isopentenyldiphosphate + DMAPP <-> PPi + Geranyldiphosphate  (cytosol)
   Genes: peg.1258

11. 1-hydroxy-2-methyl-2-(E)-butenyl 4-diphosphate reductase (dmpp), EC 1.17.1.2
   NADH + H+ + 1-Hydroxy-2-methyl-2-butenyl 4-diphosphate <-> H2O + NAD + DMAPP  (cytosol)
   Genes: peg.1931

12. dimethyallyl diphosphate:NADP+ oxidoreductase, EC 1.17.1.2
   H2O + NADP + DMAPP <-> NADPH + H+ + 1-Hydroxy-2-methyl-2-butenyl 4-diphosphate  (cytosol)
   Genes: peg.1931

Genes: peg.1609, peg.1662, peg.1258, peg.1931, peg.1026, peg.1027, peg.1899, peg.1605, AUTOCOMPLETION

Subsystem: Terpenoid backbone biosynthesis